fatty acid beta-oxidation III (unsaturated, odd number) in an organism or community that the file does not name
Subsystem of GCA_900200035.1 (dienerlab/2026_strain_course), a genome-scale metabolic model of an organism or community that the file does not name. It holds 5 reactions and 2 genes.

- (3Z)-Dodecenoyl-CoA ⇌ H+ + (2E)-Dodecenoyl-CoA in the cytosol. 3-cis-Dodecenoyl-CoA delta3-cis-delta2-trans-isomerase (EC 5.3.3.8), encoded by FZTC01000007_1_83 or FZTC01000022_1_258.
- cis,cis-3,6-Dodecadienoyl-CoA ⇌ trans,cis-Lauro-2,6-dienoyl-CoA in the cytosol. cis,cis-3,6-Dodecadienoyl-CoA delta3-cis-delta2-trans-isomerase (EC 5.3.3.8), encoded by FZTC01000007_1_83 or FZTC01000022_1_258.
- Hexadecenoyl-CoA → H+ + (2E)-Hexadecenoyl-CoA in the cytosol. hexadecenoyl-coa cis-trans isomerization (EC 5.3.3.8), encoded by FZTC01000007_1_83 or FZTC01000022_1_258.
- Octadecenoyl-CoA → (2E)-Octadecenoyl-CoA in the cytosol. Octadecenoyl-coa cis-trans isomerization (EC 5.3.3.8), encoded by FZTC01000007_1_83 or FZTC01000022_1_258.
- Tetradecenoyl-CoA → H+ + (2E)-Tetradecenoyl-CoA in the cytosol. tetradecenoyl-coa cis-trans isomerization (EC 5.3.3.8), encoded by FZTC01000007_1_83 or FZTC01000022_1_258.